Antarctobacter_heliothermus (AuReMe/HoloInteract): tetrapyrrole biosynthesis II (from glycine)
Organism: Antarctobacter heliothermus
4 reactions and 7 genes.
The model file names no subsystems; reactions are grouped by the subsystem or pathway that their identifiers have in BiGG, VMH, KEGG or MetaCyc, so a group may be only a fragment of its pathway.

1. Succinyl-CoA:glycine C-succinyl-transferase(decarboxylating) (5-AMINOLEVULINIC-ACID-SYNTHASE-RXN)
   H+ + glycine + succinyl-CoA → CO2 + coenzyme A + 5-aminolevulinate  (cytosol)
   Genes: (BSI__Pflu_U_BE1__k141_136130_1) or (BSI__Pflu_U_BE1__k141_145671_8) or (BSI__Pflu_U_BE1__k141_163238_1) or (BSI__Pflu_U_BE1__k141_145671_9)

2. 5-Aminolevulinate hydro-lyase(adding 5-aminolevulinate and (PORPHOBILSYNTH-RXN)
   2 5-aminolevulinate → H+ + 2 H2O + porphobilinogen  (cytosol)
   Genes: BSI__Pflu_U_BE1__k141_83511_2

3. Porphobilinogen ammonia-lyase (polymerizing) (OHMETHYLBILANESYN-RXN)
   4 porphobilinogen + H2O → preuroporphyrinogen + 4 ammonium  (cytosol)
   Genes: BSI__Pflu_U_BE1__k141_147879_4

4. Hydroxymethylbilane hydro-lyase(cyclizing) (UROGENIIISYN-RXN)
   preuroporphyrinogen → uroporphyrinogen-III + H2O  (cytosol)
   Genes: BSI__Pflu_U_BE1__k141_38340_6

Genes: BSI__Pflu_U_BE1__k141_83511_2, BSI__Pflu_U_BE1__k141_136130_1, BSI__Pflu_U_BE1__k141_145671_8, BSI__Pflu_U_BE1__k141_163238_1, BSI__Pflu_U_BE1__k141_145671_9, BSI__Pflu_U_BE1__k141_38340_6, BSI__Pflu_U_BE1__k141_147879_4